One subsystem of output_orthofinder_from_UTI89 (PaulineGHG/aucomana), a genome-scale metabolic model of an organism or community that the file does not name: 3 reactions and 3 genes.

1. Ornithine--oxo-glutarate aminotransferase
   L-ornithine + 2-oxoglutarate <-> L-glutamate + L-glutamate-5-semialdehyde  (cytosol)
   Genes: SF3114

2. glutamate 5-kinase
   L-glutamate + ATP -> γ-L-glutamyl 5-phosphate + ADP  (cytosol)
   Genes: SF0292

3. gamma-glutamyl phosphate reductase
   γ-L-glutamyl 5-phosphate + NADPH + H+ -> NADP+ + L-glutamate-5-semialdehyde + phosphate  (cytosol)
   Genes: SF0293

Genes: SF0292, SF0293, SF3114

Subsystem: L-Ndelta-acetylornithine biosynthesis